Organism: Escherichia coli str. K-12 substr. MG1655
Category: Metabolite Pathway / Metabolic
Propagated by homology from SMP0641342

Description:
Phospholipids are membrane components in E. coli. The major phospholipids of E. coli are phosphatidylethanolamine, phosphatidylglycerol, and cardiolipin. All phospholipids contain sn-glycerol-3-phosphate esterified with fatty acids at the sn-1 and sn-2 positions. The reaction starts from a glycerone phosphate (dihydroxyacetone phosphate) produced in glycolysis. The glycerone phosphate is transformed into an sn-glycerol 3-phosphate (glycerol 3 phosphate) by NADPH-driven glycerol-3-phosphate dehydrogenase. sn-Glycerol 3-phosphate is transformed to a 1-acyl-sn-glycerol 3-phosphate (lysophosphatidic acid). This can be achieved by an sn-glycerol-3-phosphate acyltransferase that interacts either with a long-chain acyl-CoA or with an acyl-[acp]. The 1-acyl-sn-glycerol 3-phosphate is transformed into a 1,2-diacyl-sn-glycerol 3-phosphate (phosphatidic acid) through a 1-acylglycerol-3-phosphate O-acyltransferase. This compound is then converted into a CPD-diacylglycerol through a CTP phosphatidate cytididyltransferase. CPD-diacylglycerol can be transformed either into an L-1-phosphatidylserine or an L-1-phosphatidylglycerol-phosphate through a phosphatidylserine synthase or a phosphatidylglycerophosphate synthase, respectively. The L-1-phosphatidylserine transforms into L-1-phosphatidylethanolamine through a phosphatidylserine decarboxylase. On the other hand, L-1-phosphatidylglycerol-phosphate gets transformed into an L-1-phosphatidyl-glycerol through a phosphatidylglycerophosphatase. These 2 products combine to produce a cardiolipin and an ethanolamine. The L-1 phosphatidyl-glycerol can also interact with cardiolipin synthase resulting in a glycerol and a cardiolipin.

Pathway: Cardiolipin Biosynthesis CL(10:0(3-OH)/10:0/10:0(3-OH)/10:0) (SMP0673075)